agita_genomic (mishakula-group/Dechloromonas_agitata_GSM): L-aspartate degradation III (anaerobic)
Organism: an organism or community that the file does not name
4 reactions and 2 genes.

1. L-Aspartate ammonia-lyase (ASPT), EC 3.5.1.38, 3.5.1.2
   L-Aspartate-c0 → NH3-c0 + Fumarate-c0  (cytosol)
   Genes: NZ_KI912532_1_1779563_1780186

2. L-Glutamate:ammonia ligase (ADP-forming) (GALh), EC 6.3.1.2
   NH3-c0 + ATP-c0 + L-Glutamate-c0 → Phosphate-c0 + H+-c0 + ADP-c0 + L-Glutamine-c0  (cytosol)
   Genes: NZ_KI912532_1_1304010_1305401

3. glutamine synthetase, putative (rxn31278_c0), EC 6.3.1.2
   NH3-c0 + ATP-c0 + Undecaprenyl-diphospho-N-acetylmuramoyl-(N-acetylglucosamine)-L-alanyl-D-glutamyl-L-lysyl-D-alanyl-D-alanine-c0 → Phosphate-c0 + H+-c0 + ADP-c0 + Undecaprenyl-diphospho-N-acetylmuramoyl-(N-acetylglucosamine)-L-alanyl-D-glutaminyl-L-lysyl-D-alanyl-D-alanine-c0  (cytosol)
   Genes: NZ_KI912532_1_1304010_1305401

4. glutamine synthetase, putative (rxn31279_c0), EC 6.3.1.2
   NH3-c0 + ATP-c0 + Undecaprenyl-diphospho-N-acetylmuramoyl--N-acetylglucosamine-L-ala-D-glu-meso-2-6-diaminopimeloyl-D-ala-D-ala-c0 → Phosphate-c0 + H+-c0 + ADP-c0 + Undecaprenyl-diphospho-N-acetylmuramoyl-(N-acetylglucosamine)-L-alanyl-D-glutaminyl-meso-2,6-diaminopimeloyl-D-alanyl-D-alanine-c0  (cytosol)
   Genes: NZ_KI912532_1_1304010_1305401

Genes: NZ_KI912532_1_1304010_1305401, NZ_KI912532_1_1779563_1780186